Pathway: Biosynthesis of secondary metabolites - Gottschalkia acidurici (part 1 of 2)
KEGG pathway cad01110
Organism: Gottschalkia acidurici (Prokaryotes > Bacteria > other Bacillota > Gottschalkia)
Derived from the reference map by orthology, which does not show that the pathway is active here.
Class: Pathway map

## Valine/isoleucine biosynthesis, pyruvate => valine / 2-oxobutanoate => isoleucine (module M00019, complete in this genome)
1. Pyruvate <=> (S)-2-Acetolactate. (S)-2-Acetolactate + CO2 <=> 2 Pyruvate (R00226, EC 2.2.1.6). Catalysed by acetolactate synthase I/II/III large subunit: ilvB1 (Curi_c12160), ilvB2 (Curi_c12360); acetolactate synthase I/III small subunit: ilvH (Curi_c12170).
2. (S)-2-Acetolactate <=> 3-Hydroxy-3-methyl-2-oxobutanoic acid (R05071, EC 1.1.1.86). Catalysed by ketol-acid reductoisomerase: ilvC (Curi_c12340).
3. 3-Hydroxy-3-methyl-2-oxobutanoic acid <=> (R)-2,3-Dihydroxy-3-methylbutanoate. (R)-2,3-Dihydroxy-3-methylbutanoate + NADP+ <=> 3-Hydroxy-3-methyl-2-oxobutanoic acid + NADPH + H+ (R04440, EC 1.1.1.86). Catalysed by ketol-acid reductoisomerase: ilvC.
Alternative to steps 2-3: (S)-2-Acetolactate => (R)-2,3-Dihydroxy-3-methylbutanoate. (R)-2,3-Dihydroxy-3-methylbutanoate + NADP+ <=> (S)-2-Acetolactate + NADPH + H+ (R04439, EC 1.1.1.86). Catalysed by ketol-acid reductoisomerase: ilvC.
4. (R)-2,3-Dihydroxy-3-methylbutanoate <=> 3-Methyl-2-oxobutanoic acid. (R)-2,3-Dihydroxy-3-methylbutanoate <=> 3-Methyl-2-oxobutanoic acid + H2O (R04441, EC 4.2.1.9). Catalysed by dihydroxy-acid dehydratase: ilvD (Curi_c12350).
5. 3-Methyl-2-oxobutanoic acid <=> L-Valine. L-Valine + 2-Oxoglutarate <=> 3-Methyl-2-oxobutanoic acid + L-Glutamate (R01214, EC 2.6.1.42). Catalysed by branched-chain amino acid aminotransferase: Curi_c05890, ilvE (Curi_c26700).
6. New starting compound: 2-Oxobutanoate <=> (S)-2-Aceto-2-hydroxybutanoate. Pyruvate + 2-Oxobutanoate <=> (S)-2-Aceto-2-hydroxybutanoate + CO2 (R08648, EC 2.2.1.6). Catalysed by acetolactate synthase I/II/III large subunit: ilvB1, ilvB2; acetolactate synthase I/III small subunit: ilvH.
7. (S)-2-Aceto-2-hydroxybutanoate <=> (R)-3-Hydroxy-3-methyl-2-oxopentanoate (R05069, EC 1.1.1.86). Catalysed by ketol-acid reductoisomerase: ilvC.
8. (R)-3-Hydroxy-3-methyl-2-oxopentanoate <=> (R)-2,3-Dihydroxy-3-methylpentanoate. (R)-2,3-Dihydroxy-3-methylpentanoate + NADP+ <=> (R)-3-Hydroxy-3-methyl-2-oxopentanoate + NADPH + H+ (R05068, EC 1.1.1.86). Catalysed by ketol-acid reductoisomerase: ilvC.
9. (R)-2,3-Dihydroxy-3-methylpentanoate <=> (S)-3-Methyl-2-oxopentanoic acid. (R)-2,3-Dihydroxy-3-methylpentanoate <=> (S)-3-Methyl-2-oxopentanoic acid + H2O (R05070, EC 4.2.1.9). Catalysed by dihydroxy-acid dehydratase: ilvD.
10. (S)-3-Methyl-2-oxopentanoic acid <=> L-Isoleucine. L-Isoleucine + 2-Oxoglutarate <=> (S)-3-Methyl-2-oxopentanoic acid + L-Glutamate (R02199, EC 2.6.1.42). Catalysed by branched-chain amino acid aminotransferase: Curi_c05890, ilvE.

## Histidine biosynthesis, PRPP => histidine (module M00026, complete in this genome)
1. 5-Phospho-alpha-D-ribose 1-diphosphate <=> 1-(5-Phospho-D-ribosyl)-ATP. 1-(5-Phospho-D-ribosyl)-ATP + Diphosphate <=> ATP + 5-Phospho-alpha-D-ribose 1-diphosphate (R01071, EC 2.4.2.17). Catalysed by ATP phosphoribosyltransferase: hisG (Curi_c17580); ATP phosphoribosyltransferase regulatory subunit: hisZ (Curi_c17590).
2. 1-(5-Phospho-D-ribosyl)-ATP <=> Phosphoribosyl-AMP. 1-(5-Phospho-D-ribosyl)-ATP + H2O <=> Phosphoribosyl-AMP + Diphosphate (R04035, EC 3.6.1.31). Catalysed by phosphoribosyl-ATP pyrophosphohydrolase: hisE (Curi_c17510).
3. Phosphoribosyl-AMP <=> 5-(5-Phospho-D-ribosylaminoformimino)-1-(5-phosphoribosyl)-imidazole-4-carboxamide. Phosphoribosyl-AMP + H2O <=> 5-(5-Phospho-D-ribosylaminoformimino)-1-(5-phosphoribosyl)-imidazole-4-carboxamide (R04037, EC 3.5.4.19). Catalysed by phosphoribosyl-AMP cyclohydrolase: hisI (Curi_c17520).
4. 5-(5-Phospho-D-ribosylaminoformimino)-1-(5-phosphoribosyl)-imidazole-4-carboxamide <=> N-(5'-Phospho-D-1'-ribulosylformimino)-5-amino-1-(5''-phospho-D-ribosyl)-4-imidazolecarboxamide (R04640, EC 5.3.1.16). Catalysed by phosphoribosylformimino-5-aminoimidazole carboxamide ribotide isomerase: hisA (Curi_c17540).
5. N-(5'-Phospho-D-1'-ribulosylformimino)-5-amino-1-(5''-phospho-D-ribosyl)-4-imidazolecarboxamide <=> D-erythro-1-(Imidazol-4-yl)glycerol 3-phosphate. N-(5'-Phospho-D-1'-ribulosylformimino)-5-amino-1-(5''-phospho-D-ribosyl)-4-imidazolecarboxamide + L-Glutamine <=> D-erythro-1-(Imidazol-4-yl)glycerol 3-phosphate + 1-(5'-Phosphoribosyl)-5-amino-4-imidazolecarboxamide + L-Glutamate (R04558, EC 4.3.2.10). Catalysed by imidazole glycerol-phosphate synthase subunit HisF: hisF (Curi_c17530); imidazole glycerol-phosphate synthase subunit HisH: hisH (Curi_c17550).
6. D-erythro-1-(Imidazol-4-yl)glycerol 3-phosphate <=> 3-(Imidazol-4-yl)-2-oxopropyl phosphate. D-erythro-1-(Imidazol-4-yl)glycerol 3-phosphate <=> 3-(Imidazol-4-yl)-2-oxopropyl phosphate + H2O (R03457, EC 4.2.1.19). Catalysed by imidazoleglycerol-phosphate dehydratase: hisB (Curi_c17560).
7. 3-(Imidazol-4-yl)-2-oxopropyl phosphate <=> L-Histidinol phosphate. L-Histidinol phosphate + 2-Oxoglutarate <=> 3-(Imidazol-4-yl)-2-oxopropyl phosphate + L-Glutamate (R03243, EC 2.6.1.9). Catalysed by histidinol-phosphate aminotransferase: hisC (Curi_c28650).
8. L-Histidinol phosphate <=> L-Histidinol. L-Histidinol phosphate + H2O <=> L-Histidinol + Orthophosphate (R03013, EC 3.1.3.15). Catalysed by histidinol-phosphatase (PHP family): hisK (Curi_c09770).
9. L-Histidinol <=> L-Histidinal. L-Histidinol + NAD+ <=> L-Histidinal + NADH + H+ (R03012, EC 1.1.1.23). Catalysed by histidinol dehydrogenase: hisD (Curi_c17570).
10. L-Histidinal <=> L-Histidine. L-Histidinal + H2O + NAD+ <=> L-Histidine + NADH + H+ (R01163, EC 1.1.1.23). Catalysed by histidinol dehydrogenase: hisD.

## Shikimate pathway, phosphoenolpyruvate + erythrose-4P => chorismate (module M00022, complete in this genome)
1. Phosphoenolpyruvate + D-Erythrose 4-phosphate <=> 2-Dehydro-3-deoxy-D-arabino-heptonate 7-phosphate. Phosphoenolpyruvate + D-Erythrose 4-phosphate + H2O <=> 2-Dehydro-3-deoxy-D-arabino-heptonate 7-phosphate + Orthophosphate (R01826, EC 2.5.1.54). Catalysed by 3-deoxy-7-phosphoheptulonate synthase: aroG (Curi_c15260); 3-deoxy-7-phosphoheptulonate synthase: aroF (Curi_c12180).
2. 2-Dehydro-3-deoxy-D-arabino-heptonate 7-phosphate <=> 3-Dehydroquinate. 2-Dehydro-3-deoxy-D-arabino-heptonate 7-phosphate <=> 3-Dehydroquinate + Orthophosphate (R03083, EC 4.2.3.4). Catalysed by 3-dehydroquinate synthase: aroB (Curi_c12200).
3. 3-Dehydroquinate <=> 3-Dehydroshikimate. 3-Dehydroquinate <=> 3-Dehydroshikimate + H2O (R03084, EC 4.2.1.10). Catalysed by 3-dehydroquinate dehydratase II: aroQ (Curi_c12250).
4. 3-Dehydroshikimate <=> Shikimate. Shikimate + NADP+ <=> 3-Dehydroshikimate + NADPH + H+ (R02413, EC 1.1.1.25). Catalysed by shikimate dehydrogenase: aroE (Curi_c13650).
5. Shikimate <=> Shikimate 3-phosphate. ATP + Shikimate <=> ADP + Shikimate 3-phosphate (R02412, EC 2.7.1.71). Catalysed by shikimate kinase: aroK (Curi_c12240).
6. Shikimate 3-phosphate <=> 5-O-(1-Carboxyvinyl)-3-phosphoshikimate. Phosphoenolpyruvate + Shikimate 3-phosphate <=> Orthophosphate + 5-O-(1-Carboxyvinyl)-3-phosphoshikimate (R03460, EC 2.5.1.19). Catalysed by 3-phosphoshikimate 1-carboxyvinyltransferase: aroA (Curi_c12210).
7. 5-O-(1-Carboxyvinyl)-3-phosphoshikimate <=> Chorismate. 5-O-(1-Carboxyvinyl)-3-phosphoshikimate <=> Chorismate + Orthophosphate (R01714, EC 4.2.3.5). Catalysed by chorismate synthase: aroC (Curi_c12220).

## Threonine biosynthesis, aspartate => homoserine => threonine (module M00018, complete in this genome)
1. L-Aspartate <=> 4-Phospho-L-aspartate. ATP + L-Aspartate <=> ADP + 4-Phospho-L-aspartate (R00480, EC 2.7.2.4). Catalysed by aspartate kinase: lysC1 (Curi_c00670), lysC2 (Curi_c11810).
2. 4-Phospho-L-aspartate <=> L-Aspartate 4-semialdehyde. L-Aspartate 4-semialdehyde + Orthophosphate + NADP+ <=> 4-Phospho-L-aspartate + NADPH + H+ (R02291, EC 1.2.1.11). Catalysed by aspartate-semialdehyde dehydrogenase: asd (Curi_c11800).
3. L-Aspartate 4-semialdehyde <=> L-Homoserine. L-Homoserine + NAD+ <=> L-Aspartate 4-semialdehyde + NADH + H+ (R01773, EC 1.1.1.3). Catalysed by homoserine dehydrogenase: hom (Curi_c00680). Alternatively: L-Homoserine + NADP+ <=> L-Aspartate 4-semialdehyde + NADPH + H+ (R01775, EC 1.1.1.3). Catalysed by homoserine dehydrogenase: hom.
4. L-Homoserine <=> O-Phospho-L-homoserine. ATP + L-Homoserine <=> ADP + O-Phospho-L-homoserine (R01771, EC 2.7.1.39). Catalysed by homoserine kinase: thrB (Curi_c00700).
5. O-Phospho-L-homoserine <=> L-Threonine. O-Phospho-L-homoserine + H2O <=> L-Threonine + Orthophosphate (R01466, EC 4.2.3.1). Catalysed by threonine synthase: thrC (Curi_c00690).

## Leucine biosynthesis, 2-oxoisovalerate => 2-oxoisocaproate (module M00432, complete in this genome)
1. 3-Methyl-2-oxobutanoic acid + Acetyl-CoA <=> alpha-Isopropylmalate. alpha-Isopropylmalate + CoA <=> Acetyl-CoA + 3-Methyl-2-oxobutanoic acid + H2O (R01213, EC 2.3.3.13). Catalysed by 2-isopropylmalate synthase: leuA1 (Curi_c07490), leuA2 (Curi_c12150), leuA3 (Curi_c12330).
2. alpha-Isopropylmalate <=> (2R,3S)-3-Isopropylmalate. alpha-Isopropylmalate <=> 2-Isopropylmaleate + H2O (R03968, EC 4.2.1.33). Catalysed by 3-isopropylmalate/(R)-2-methylmalate dehydratase large subunit: leuC (Curi_c12300); 3-isopropylmalate/(R)-2-methylmalate dehydratase small subunit: leuD (Curi_c12290). Then: (2R,3S)-3-Isopropylmalate <=> 2-Isopropylmaleate + H2O (R04001, EC 4.2.1.33). Catalysed by 3-isopropylmalate/(R)-2-methylmalate dehydratase large subunit: leuC; 3-isopropylmalate/(R)-2-methylmalate dehydratase small subunit: leuD.
3. (2R,3S)-3-Isopropylmalate => 4-Methyl-2-oxopentanoate. (2R,3S)-3-Isopropylmalate + NAD+ <=> (2S)-2-Isopropyl-3-oxosuccinate + NADH + H+ (R04426, EC 1.1.1.85). Catalysed by 3-isopropylmalate dehydrogenase: leuB (Curi_c12310). Then: 4-Methyl-2-oxopentanoate + CO2 <=> (2S)-2-Isopropyl-3-oxosuccinate (R01652). Non-enzymatic.

## Cysteine biosynthesis, serine => cysteine (module M00021, complete in this genome)
1. L-Serine <=> O-Acetyl-L-serine. L-Serine + Acetyl-CoA <=> O-Acetyl-L-serine + CoA (R00586, EC 2.3.1.30). Catalysed by serine O-acetyltransferase: cysE (Curi_c22880).
2. O-Acetyl-L-serine + Hydrogen sulfide <=> L-Cysteine. O-Acetyl-L-serine + Hydrogen sulfide <=> L-Cysteine + Acetate (R00897, EC 2.5.1.47). Catalysed by cysteine synthase: cysK (Curi_c21690).

## Riboflavin biosynthesis, plants and bacteria, GTP => riboflavin/FMN/FAD (module M00125, partly present)
1. GTP <=> 2,5-Diamino-6-(5-phospho-D-ribosylamino)pyrimidin-4(3H)-one. GTP + 4 H2O <=> Formate + 2,5-Diamino-6-(5-phospho-D-ribosylamino)pyrimidin-4(3H)-one + 2 Orthophosphate (R00425, EC 3.5.4.25). Catalysed by 3,4-dihydroxy 2-butanone 4-phosphate synthase / GTP cyclohydrolase II: ribBA (Curi_c25970).
2. 2,5-Diamino-6-(5-phospho-D-ribosylamino)pyrimidin-4(3H)-one <=> 5-Amino-6-(5'-phosphoribosylamino)uracil. 2,5-Diamino-6-(5-phospho-D-ribosylamino)pyrimidin-4(3H)-one + H2O <=> 5-Amino-6-(5'-phosphoribosylamino)uracil + Ammonia (R03459, EC 3.5.4.26). Catalysed by diaminohydroxyphosphoribosylaminopyrimidine deaminase / 5-amino-6-(5-phosphoribosylamino)uracil reductase: ribD (Curi_c25950).
3. 5-Amino-6-(5'-phosphoribosylamino)uracil <=> 5-Amino-6-(5'-phospho-D-ribitylamino)uracil. 5-Amino-6-(5'-phospho-D-ribitylamino)uracil + NADP+ <=> 5-Amino-6-(5'-phosphoribosylamino)uracil + NADPH + H+ (R03458, EC 1.1.1.193). Catalysed by diaminohydroxyphosphoribosylaminopyrimidine deaminase / 5-amino-6-(5-phosphoribosylamino)uracil reductase: ribD.
4. 5-Amino-6-(5'-phospho-D-ribitylamino)uracil <=> 5-Amino-6-(1-D-ribitylamino)uracil. Reaction R07280. No gene is listed for this step.
5. New starting compound: D-Ribulose 5-phosphate <=> L-3,4-Dihydroxybutan-2-one 4-phosphate. D-Ribulose 5-phosphate <=> L-3,4-Dihydroxybutan-2-one 4-phosphate + Formate (R07281, EC 4.1.99.12). Catalysed by 3,4-dihydroxy 2-butanone 4-phosphate synthase / GTP cyclohydrolase II: ribBA.
6. 5-Amino-6-(1-D-ribitylamino)uracil + L-3,4-Dihydroxybutan-2-one 4-phosphate <=> 6,7-Dimethyl-8-(D-ribityl)lumazine. 5-Amino-6-(1-D-ribitylamino)uracil + L-3,4-Dihydroxybutan-2-one 4-phosphate <=> 6,7-Dimethyl-8-(D-ribityl)lumazine + 2 H2O + Orthophosphate (R04457, EC 2.5.1.78). Catalysed by 6,7-dimethyl-8-ribityllumazine synthase: ribH (Curi_c25980).
7. 6,7-Dimethyl-8-(D-ribityl)lumazine <=> Riboflavin. 2 6,7-Dimethyl-8-(D-ribityl)lumazine <=> Riboflavin + 5-Amino-6-(1-D-ribitylamino)uracil (R00066, EC 2.5.1.9). Catalysed by riboflavin synthase: ribE (Curi_c25960).
8. Riboflavin <=> FMN. ATP + Riboflavin <=> ADP + FMN (R00549, EC 2.7.1.26). Catalysed by riboflavin kinase / FMN adenylyltransferase: ribF (Curi_c15520).
9. FMN <=> FAD. ATP + FMN <=> Diphosphate + FAD (R00161, EC 2.7.7.2). Catalysed by riboflavin kinase / FMN adenylyltransferase: ribF.

## C5 isoprenoid biosynthesis, non-mevalonate pathway (module M00096, partly present)
1. D-Glyceraldehyde 3-phosphate + Pyruvate <=> 1-Deoxy-D-xylulose 5-phosphate. Pyruvate + D-Glyceraldehyde 3-phosphate <=> 1-Deoxy-D-xylulose 5-phosphate + CO2 (R05636, EC 2.2.1.7). Catalysed by 1-deoxy-D-xylulose-5-phosphate synthase: dxs (Curi_c13870).
2. 1-Deoxy-D-xylulose 5-phosphate <=> 2-C-Methyl-D-erythritol 4-phosphate. 2-C-Methyl-D-erythritol 4-phosphate + NADP+ <=> 1-Deoxy-D-xylulose 5-phosphate + NADPH + H+ (R05688, EC 1.1.1.267). Catalysed by 1-deoxy-D-xylulose-5-phosphate reductoisomerase: dxr (Curi_c15650).
3. 2-C-Methyl-D-erythritol 4-phosphate <=> 4-(Cytidine 5'-diphospho)-2-C-methyl-D-erythritol. 2-C-Methyl-D-erythritol 4-phosphate + CTP <=> 4-(Cytidine 5'-diphospho)-2-C-methyl-D-erythritol + Diphosphate (R05633, EC 2.7.7.60). Catalysed by 2-C-methyl-D-erythritol 4-phosphate cytidylyltransferase: ispD (Curi_c23110).
4. 4-(Cytidine 5'-diphospho)-2-C-methyl-D-erythritol <=> 2-Phospho-4-(cytidine 5'-diphospho)-2-C-methyl-D-erythritol. 4-(Cytidine 5'-diphospho)-2-C-methyl-D-erythritol + ATP <=> 2-Phospho-4-(cytidine 5'-diphospho)-2-C-methyl-D-erythritol + ADP (R05634, EC 2.7.1.148). Catalysed by 4-diphosphocytidyl-2-C-methyl-D-erythritol kinase: ispE (Curi_c01490).
5. 2-Phospho-4-(cytidine 5'-diphospho)-2-C-methyl-D-erythritol <=> 2-C-Methyl-D-erythritol 2,4-cyclodiphosphate. 2-Phospho-4-(cytidine 5'-diphospho)-2-C-methyl-D-erythritol <=> 2-C-Methyl-D-erythritol 2,4-cyclodiphosphate + CMP (R05637, EC 4.6.1.12). Catalysed by 2-C-methyl-D-erythritol 2,4-cyclodiphosphate synthase: ispF (Curi_c23070).
6. 2-C-Methyl-D-erythritol 2,4-cyclodiphosphate <=> 1-Hydroxy-2-methyl-2-butenyl 4-diphosphate. 2-C-Methyl-D-erythritol 2,4-cyclodiphosphate + 2 Reduced ferredoxin <=> 1-Hydroxy-2-methyl-2-butenyl 4-diphosphate + H2O + 2 Oxidized ferredoxin (R08689, EC 1.17.7.1). Catalysed by (E)-4-hydroxy-3-methylbut-2-enyl-diphosphate synthase: ispG (Curi_c15630). Alternatively: 1-Hydroxy-2-methyl-2-butenyl 4-diphosphate + H2O + Oxidized flavodoxin <=> 2-C-Methyl-D-erythritol 2,4-cyclodiphosphate + Reduced flavodoxin (R10859, EC 1.17.7.3). Catalysed by (E)-4-hydroxy-3-methylbut-2-enyl-diphosphate synthase: ispG.
7. 1-Hydroxy-2-methyl-2-butenyl 4-diphosphate <=> Isopentenyl diphosphate. 1-Hydroxy-2-methyl-2-butenyl 4-diphosphate + 2 Reduced ferredoxin + 2 H+ <=> Isopentenyl diphosphate + 2 Oxidized ferredoxin + H2O (R05884, EC 1.17.7.4). Catalysed by 4-hydroxy-3-methylbut-2-en-1-yl diphosphate reductase: ispH (Curi_c14360).
8. Isopentenyl diphosphate <=> Dimethylallyl diphosphate. Reaction R01123. No gene is listed for this step.

## Siroheme biosynthesis, glutamyl-tRNA => siroheme (module M00846, partly present)
1. L-Glutamyl-tRNA(Glu) <=> (S)-4-Amino-5-oxopentanoate. L-Glutamyl-tRNA(Glu) + NADPH + H+ <=> (S)-4-Amino-5-oxopentanoate + tRNA(Glu) + NADP+ (R04109, EC 1.2.1.70). Catalysed by glutamyl-tRNA reductase: hemA (Curi_c24690).
2. (S)-4-Amino-5-oxopentanoate <=> 5-Aminolevulinate. 5-Aminolevulinate <=> (S)-4-Amino-5-oxopentanoate (R02272, EC 5.4.3.8). Catalysed by glutamate-1-semialdehyde 2,1-aminomutase: hemL (Curi_c24630).
3. 5-Aminolevulinate <=> Porphobilinogen. 2 5-Aminolevulinate <=> Porphobilinogen + 2 H2O (R00036, EC 4.2.1.24). Catalysed by porphobilinogen synthase: hemB (Curi_c24650).
4. Porphobilinogen <=> Hydroxymethylbilane. 4 Porphobilinogen + H2O <=> Hydroxymethylbilane + 4 Ammonia (R00084, EC 2.5.1.61). Catalysed by hydroxymethylbilane synthase: hemC (Curi_c24670).
5. Hydroxymethylbilane <=> Uroporphyrinogen III. Hydroxymethylbilane <=> Uroporphyrinogen III + H2O (R03165, EC 4.2.1.75). Catalysed by uroporphyrinogen III methyltransferase / synthase: hemD (Curi_c24660).
6. Uroporphyrinogen III <=> Precorrin 2. 2 S-Adenosyl-L-methionine + Uroporphyrinogen III <=> 2 S-Adenosyl-L-homocysteine + Precorrin 2 (R03194, EC 2.1.1.107). Catalysed by uroporphyrinogen III methyltransferase / synthase: hemD.
7. Precorrin 2 <=> Sirohydrochlorin. Precorrin 2 + NAD+ <=> Sirohydrochlorin + NADH + H+ (R03947, EC 1.3.1.76). Catalysed by precorrin-2 dehydrogenase: sirC (Curi_c24680).
8. Sirohydrochlorin <=> Siroheme. Reaction R02864. No gene is listed for this step.

## Lysine biosynthesis, DAP aminotransferase pathway, aspartate => lysine (module M00527, partly present)
1. L-Aspartate <=> 4-Phospho-L-aspartate. Reaction R00480 (lysC1, lysC2), as in step 1 of module M00018.
2. 4-Phospho-L-aspartate <=> L-Aspartate 4-semialdehyde. Reaction R02291 (asd), as in step 2 of module M00018.
3. L-Aspartate 4-semialdehyde <=> (2S,4S)-4-Hydroxy-2,3,4,5-tetrahydrodipicolinate. L-Aspartate 4-semialdehyde + Pyruvate <=> (2S,4S)-4-Hydroxy-2,3,4,5-tetrahydrodipicolinate + H2O (R10147, EC 4.3.3.7). Catalysed by 4-hydroxy-tetrahydrodipicolinate synthase: dapA (Curi_c11790).
4. (2S,4S)-4-Hydroxy-2,3,4,5-tetrahydrodipicolinate <=> 2,3,4,5-Tetrahydrodipicolinate. 2,3,4,5-Tetrahydrodipicolinate + NAD+ + H2O <=> (2S,4S)-4-Hydroxy-2,3,4,5-tetrahydrodipicolinate + NADH + H+ (R04198, EC 1.17.1.8). Catalysed by 4-hydroxy-tetrahydrodipicolinate reductase: dapB (Curi_c11780). Alternatively: 2,3,4,5-Tetrahydrodipicolinate + NADP+ + H2O <=> (2S,4S)-4-Hydroxy-2,3,4,5-tetrahydrodipicolinate + NADPH + H+ (R04199, EC 1.17.1.8). Catalysed by 4-hydroxy-tetrahydrodipicolinate reductase: dapB.
5. 2,3,4,5-Tetrahydrodipicolinate <=> LL-2,6-Diaminoheptanedioate. Reaction R07613. No gene is listed for this step.
6. LL-2,6-Diaminoheptanedioate <=> meso-2,6-Diaminoheptanedioate. Reaction R02735. No gene is listed for this step.
7. meso-2,6-Diaminoheptanedioate <=> L-Lysine. meso-2,6-Diaminoheptanedioate <=> L-Lysine + CO2 (R00451, EC 4.1.1.20). Catalysed by diaminopimelate decarboxylase: lysA (Curi_c11820).

## Tryptophan biosynthesis, chorismate => tryptophan (module M00023, partly present)
1. Chorismate <=> Anthranilate. Chorismate + Ammonia <=> Anthranilate + Pyruvate + H2O (R00985, EC 4.1.3.27). Catalysed by anthranilate synthase component I: trpE (Curi_c06710). Alternatively: Chorismate + L-Glutamine <=> Anthranilate + Pyruvate + L-Glutamate (R00986, EC 4.1.3.27). Catalysed by anthranilate synthase component I: trpE.
2. Anthranilate <=> N-(5-Phospho-D-ribosyl)anthranilate. N-(5-Phospho-D-ribosyl)anthranilate + Diphosphate <=> Anthranilate + 5-Phospho-alpha-D-ribose 1-diphosphate (R01073, EC 2.4.2.18). Catalysed by anthranilate phosphoribosyltransferase: trpD (Curi_c06720).
3. N-(5-Phospho-D-ribosyl)anthranilate <=> 1-(2-Carboxyphenylamino)-1-deoxy-D-ribulose 5-phosphate (R03509, EC 5.3.1.24). Catalysed by phosphoribosylanthranilate isomerase: trpF (Curi_c06740).
4. 1-(2-Carboxyphenylamino)-1-deoxy-D-ribulose 5-phosphate <=> Indoleglycerol phosphate. 1-(2-Carboxyphenylamino)-1-deoxy-D-ribulose 5-phosphate <=> Indoleglycerol phosphate + CO2 + H2O (R03508, EC 4.1.1.48). Catalysed by indole-3-glycerol phosphate synthase: trpC (Curi_c06730).
5. Indoleglycerol phosphate <=> L-Tryptophan. L-Serine + Indoleglycerol phosphate <=> L-Tryptophan + D-Glyceraldehyde 3-phosphate + H2O (R02722, EC 4.2.1.20). Catalysed by tryptophan synthase alpha chain: trpA (Curi_c06760); tryptophan synthase beta chain: trpB (Curi_c06750).

## Ornithine-ammonia cycle (module M00978, partly present)
1. Ammonia <=> L-Glutamine. ATP + L-Glutamate + Ammonia <=> ADP + Orthophosphate + L-Glutamine (R00253, EC 6.3.1.2). Catalysed by glutamine synthetase: glnA (Curi_c20860).
2. L-Glutamine <=> Carbamoyl phosphate. 2 ATP + L-Glutamine + HCO3- + H2O <=> 2 ADP + Orthophosphate + L-Glutamate + Carbamoyl phosphate (R00575, EC 6.3.5.5). Catalysed by carbamoyl-phosphate synthase large subunit: carB (Curi_c23250); carbamoyl-phosphate synthase small subunit: carA (Curi_c23260).
3. Carbamoyl phosphate <=> L-Citrulline. Carbamoyl phosphate + L-Ornithine <=> Orthophosphate + L-Citrulline (R01398, EC 2.1.3.3). Catalysed by ornithine carbamoyltransferase: argF (Curi_c18410).
4. L-Citrulline <=> N-(L-Arginino)succinate. ATP + L-Citrulline + L-Aspartate <=> AMP + Diphosphate + N-(L-Arginino)succinate (R01954, EC 6.3.4.5). Catalysed by argininosuccinate synthase: argG (Curi_c06880).
5. N-(L-Arginino)succinate <=> L-Arginine. N-(L-Arginino)succinate <=> Fumarate + L-Arginine (R01086, EC 4.3.2.1). Catalysed by argininosuccinate lyase: argH (Curi_c06890).
6. L-Arginine <=> CO2 + Ammonia. Reaction R13308. No gene is listed for this step.

## Pantothenate biosynthesis, valine/L-aspartate => pantothenate (module M00119, partly present)
1. L-Valine <=> 3-Methyl-2-oxobutanoic acid. Reaction R01214 (Curi_c05890, ilvE), as in step 5 of module M00019.
2. 3-Methyl-2-oxobutanoic acid <=> 2-Dehydropantoate. 5,10-Methylenetetrahydrofolate + 3-Methyl-2-oxobutanoic acid + H2O <=> Tetrahydrofolate + 2-Dehydropantoate (R01226, EC 2.1.2.11). Catalysed by 3-methyl-2-oxobutanoate hydroxymethyltransferase: panB (Curi_c25860).
3. 2-Dehydropantoate <=> (R)-Pantoate. Reaction R02472. No gene is listed for this step.
4. New starting compound: L-Aspartate <=> beta-Alanine. L-Aspartate <=> beta-Alanine + CO2 (R00489, EC 4.1.1.11). Catalysed by aspartate 1-decarboxylase: panD (Curi_c25840).
5. (R)-Pantoate + beta-Alanine <=> Pantothenate. ATP + (R)-Pantoate + beta-Alanine <=> AMP + Diphosphate + Pantothenate (R02473, EC 6.3.2.1). Catalysed by pantoate--beta-alanine ligase: panC (Curi_c25850).

## Phenylalanine biosynthesis, chorismate => phenylpyruvate => phenylalanine (module M00024, partly present)
1. Chorismate <=> Prephenate (R01715, EC 5.4.99.5). Catalysed by chorismate mutase: pheB (Curi_c00710); chorismate mutase / prephenate dehydratase: pheA (Curi_c12230).
2. Prephenate <=> Phenylpyruvate. Prephenate <=> Phenylpyruvate + H2O + CO2 (R01373, EC 4.2.1.51). Catalysed by chorismate mutase / prephenate dehydratase: pheA.
3. Phenylpyruvate <=> L-Phenylalanine. L-Phenylalanine + 2-Oxoglutarate <=> Phenylpyruvate + L-Glutamate (R00694, EC 2.6.1.1, 2.6.1.9). Catalysed by aspartate aminotransferase: aspB1 (Curi_c15360); histidinol-phosphate aminotransferase: hisC; aspartate aminotransferase: aspB2 (Curi_c23220).

## C10-C20 isoprenoid biosynthesis, bacteria (module M00364, partly present)
1. Dimethylallyl diphosphate + Isopentenyl diphosphate <=> Geranyl diphosphate. Dimethylallyl diphosphate + Isopentenyl diphosphate <=> Diphosphate + Geranyl diphosphate (R01658, EC 2.5.1.1). Catalysed by geranylgeranyl diphosphate synthase, type II: Curi_c13860.
2. Geranyl diphosphate + Isopentenyl diphosphate <=> trans,trans-Farnesyl diphosphate. Geranyl diphosphate + Isopentenyl diphosphate <=> Diphosphate + trans,trans-Farnesyl diphosphate (R02003, EC 2.5.1.10). Catalysed by geranylgeranyl diphosphate synthase, type II: Curi_c13860.
3. trans,trans-Farnesyl diphosphate + Isopentenyl diphosphate <=> Geranylgeranyl diphosphate. trans,trans-Farnesyl diphosphate + Isopentenyl diphosphate <=> Diphosphate + Geranylgeranyl diphosphate (R02061, EC 2.5.1.29). Catalysed by geranylgeranyl diphosphate synthase, type II: Curi_c13860.

## Trehalose biosynthesis, D-glucose-1P => trehalose (module M00565, partly present)
1. D-Glucose 1-phosphate <=> ADP-glucose. ATP + D-Glucose 1-phosphate <=> Diphosphate + ADP-glucose (R00948, EC 2.7.7.27). Catalysed by glucose-1-phosphate adenylyltransferase: glgC (Curi_c05970), glgD (Curi_c05980).
2. ADP-glucose <=> Amylose. ADP-glucose + Amylose <=> ADP + Amylose (R02421, EC 2.4.1.21). Catalysed by starch synthase: glgA (Curi_c05990).
3. Amylose <=> Starch (R02110, EC 2.4.1.18). Catalysed by 1,4-alpha-glucan branching enzyme: glgB (Curi_c05950).
4. Starch <=> Maltodextrin. Reaction R11261. No gene is listed for this step.
5. Maltodextrin <=> 1-alpha-D-[(1->4)-alpha-D-Glucosyl](n-1)-alpha-D-glucopyranoside. Reaction R01824. No gene is listed for this step.
6. 1-alpha-D-[(1->4)-alpha-D-Glucosyl](n-1)-alpha-D-glucopyranoside <=> alpha,alpha-Trehalose. Reaction R11256. No gene is listed for this step.

## Further reactions
trans-Anhydromevalonate 5-phosphate <=> Isopentenyl phosphate. trans-Anhydromevalonate 5-phosphate <=> Isopentenyl phosphate + CO2 (R12895, EC 4.1.1.126). Catalysed by flavin prenyltransferase: ubiX (Curi_c29110).
Uroporphyrinogen III <=> Coproporphyrinogen III. Uroporphyrinogen III <=> Coproporphyrinogen III + 4 CO2 (R03197, EC 4.1.1.37). Catalysed by uroporphyrinogen decarboxylase: hemE1 (Curi_c11470), hemE2 (Curi_c11520), mtbA2 (Curi_c11540).
